Reactions with no subsystem in Helicobacter pylori P12
Subsystem of AGORA2 Helicobacter pylori P12, a genome-scale metabolic model of Helicobacter pylori P12, version 2.01. It holds 1 reaction.

reaction | equation | compartment | EC | gene rule | PMID
bio1 | 0.0030965 10-Formyltetrahydrofolate + 0.0030965 2-Demethylmenaquinone 8 + 0.0030965 5-Methyltetrahydrofolate + 0.0030965 acyl carrier protein + 0.025011 Peptidoglycan polymer (n subunits) + 0.0030965 Adenosylcobalamin + 0.42793 L-alanine + 0.0030965 S-Adenosyl-L-methionine + 0.2467 L-arginine + 0.20083 L-asparagine + 0.20083 L-aspartate + 40.1102 ATP + 0.0030965 calcium(2+) + 0.0030965 Chloride + 0.010648 cardiolipin (tetraoctadecanoyl, n-C18:0) + 0.010648 cardiolipin (14-methyl-hexadecanoyl, anteiso-C17) + 0.010648 cardiolipin (15-methyl-hexadecanoyl, iso-C17) + 0.0030965 CoA + 0.0030965 Co2+ + 0.025011 core oligosaccharide lipid A + 0.084104 CTP + 0.0030965 Cu2+ + 0.076147 L-cysteine + 0.019612 dATP + 0.012434 dCTP + 0.012434 dGTP + DNA replication + 0.02504 dTDP-L-rhamnose + 0.019612 dTTP + 0.0030965 FAD + 0.0030965 Fe2+ + 0.0030965 Fe3+ + 0.21909 L-glutamine + 0.21909 L-glutamate + 0.50987 Glycine + 0.0030965 Reduced glutathione + 0.13541 GTP + 35.5403 H2O + 0.079264 L-histidine + 0.2418 L-isoleucine + 0.0030965 potassium + 0.02504 KDO(2)-lipid IV(A) with laurate + 0.37539 L-leucine + 0.28544 L-lysine + 0.1278 L-methionine + 0.0030965 magnesium + 0.0030965 Mn2+ + 0.0030965 Menaquinone 8 + 0.0030965 NAD+ + 0.0030965 NADP+ + 0.010648 phosphatidylethanolamine (dioctadecanoyl, n-C18:0) + 0.010648 Phosphatidylethanolamine (14-methyl-hexadecanoyl, anteiso-C17) + 0.010648 Phosphatidylethanolamine (15-methyl-hexadecanoyl, iso-C17) + 0.010648 Phosphatidylglycerol (dioctadecanoyl, n-C18:0) + 0.010648 Phosphatidylglycerol (14-methyl-hexadecanoyl, anteiso-C17) + 0.010648 Phosphatidylglycerol (15-methyl-hexadecanoyl, iso-C17) + 0.15452 L-phenylalanine + 0.0030965 Protoheme + 0.18435 L-proline + Protein biosynthesis + 0.0030965 Putrescine + 0.0030965 Pyridoxal 5-phosphate + 0.0030965 Ubiquinone-8 + 0.0030965 Riboflavin + RNA transcription + 0.17946 L-serine + 0.0030965 Siroheme + 0.0030965 sulfate + 0.0030965 Spermidine + 0.0030965 5,6,7,8-Tetrahydrofolate + 0.0030965 Thiamine diphosphate + 0.21107 L-threonine + 0.047202 L-tryptophan + 0.12068 L-tyrosine + 0.025011 Undecaprenyl diphosphate + 0.090832 UTP + 0.35223 L-valine + 0.0030965 Zinc → 0.025011 Peptidoglycan polymer (n-1 subunits) + 40 ADP + 0.0030965 apoprotein + Produced biomass + 0.0030965 Cobinamide + 0.0030965 5,6-Dimethylbenzimidazole + 40 H+ + 39.9969 phosphate + 0.48461 Diphosphate | cytoplasm | - | - | -